One subsystem of YL58 (AGStecher/OMM12-Resource), a genome-scale metabolic model of Blautia producta: 20 reactions and 14 genes.

reaction | equation | compartment | EC | gene rule | PMID
ATP phosphohydrolase (protein-secreting) | H2O + ATP → Phosphate + H+ + ADP | cytosol | 7.1.2.2, 3.6.3.14 | ((QQQ91385_1 or QQQ91512_1 or QQQ93424_1) and QQQ93422_1) or QQQ91378_1 or QQQ91500_1 or QQQ92116_1 or QQQ92264_1 or QQQ93400_1 or QQQ95585_1 | -
ATP:2'-deoxy-5-hydroxymethylcytidine-5'-diphosphate phosphotransferase | ATP + 2'-Deoxy-5-hydroxymethylcytidine-5'-diphosphate ⇌ ADP + 2'-Deoxy-5-hydroxymethylcytidine-5'-triphosphate | cytosol | 2.7.4.6 | QQQ94610_1 | -
ATP:UDP phosphotransferase | ATP + UDP ⇌ ADP + UTP | cytosol | 2.7.4.6 | QQQ94610_1 | -
ATP:GDP phosphotransferase | ATP + GDP ⇌ ADP + GTP | cytosol | 2.7.4.6 | QQQ94610_1 | -
ATP:nucleoside-diphosphate phosphotransferase | ATP + NDP ⇌ ADP + NTP | cytosol | 2.7.4.6 | QQQ94610_1 | -
ATP:CDP phosphotransferase | ATP + CDP ⇌ ADP + CTP | cytosol | 2.7.4.6 | QQQ94610_1 | -
ATP:IDP phosphotransferase | ATP + IDP ⇌ ADP + ITP | cytosol | 2.7.4.6 | QQQ94610_1 | -
dCMP aminohydrolase | H2O + H+ + dCMP → NH3 + dUMP | cytosol | 3.5.4.12 | QQQ94248_1 | -
ATP:dTDP phosphotransferase | ATP + dTDP ⇌ ADP + TTP | cytosol | 2.7.4.6 | QQQ94610_1 | -
ATP:dIDP phosphotransferase | ATP + dIDP ⇌ ADP + dITP | cytosol | 2.7.4.6 | QQQ94610_1 | -
dCMP deaminase (CMP) | H2O + H+ + CMP → NH3 + UMP | cytosol | 3.5.4.12 | QQQ94248_1 | -
ATP:dADP phosphotransferase | ATP + dADP ⇌ ADP + dATP | cytosol | 2.7.4.6 | QQQ94610_1 | -
ATP:dGDP phosphotransferase | ATP + dGDP ⇌ ADP + dGTP | cytosol | 2.7.4.6 | QQQ94610_1 | -
ATP:dCDP phosphotransferase | ATP + dCDP ⇌ ADP + dCTP | cytosol | 2.7.4.6 | QQQ94610_1 | -
ATP:dUDP phosphotransferase | ATP + dUDP ⇌ ADP + dUTP | cytosol | 2.7.4.6 | QQQ94610_1 | -
2'-Deoxyadenosine 5'-diphosphate:oxidized-thioredoxin 2'-oxidoreductase | ADP + trdrd → H2O + dADP + trdox | cytosol | 1.17.4.1 | QQQ92381_1 and QQQ95590_1 | -
2'-Deoxyribonucleoside diphosphate:oxidized-thioredoxin 2'-oxidoreductase | H2O + trdox + 2'-Deoxyribonucleoside diphosphate ⇌ trdrd + Ribonucleoside diphosphate | cytosol | 1.17.4.1 | QQQ92381_1 and QQQ95590_1 | -
2'-Deoxyguanosine 5'-diphosphate:oxidized-thioredoxin 2'-oxidoreductase | GDP + trdrd → H2O + dGDP + trdox | cytosol | 1.17.4.1 | QQQ92381_1 and QQQ95590_1 | -
2'-Deoxyuridine 5'-diphosphate:oxidized-thioredoxin 2'-oxidoreductase | UDP + trdrd → H2O + dUDP + trdox | cytosol | 1.17.4.1 | QQQ92381_1 and QQQ95590_1 | -
2'-Deoxycytidine diphosphate:oxidized-thioredoxin 2'-oxidoreductase | CDP + trdrd → H2O + dCDP + trdox | cytosol | 1.17.4.1 | QQQ92381_1 and QQQ95590_1 | -

Subsystem: pyrimidine deoxyribonucleotides biosynthesis from CTP